1,3-dimethylbenzene degradation to 3-methylbenzoate in Stanieria cyanosphaera
Subsystem of Stanieria-Cyanosphaera (paromita98/RECONSTRUCTION-OF-GENOME-SCALE-METABOLIC-MODEL), a genome-scale metabolic model of Stanieria cyanosphaera. It holds 8 reactions and 3 genes.

1. 4-hydroxybenzaldehyde:NAD+ oxidoreductase, EC 1.2.1.28
   H2O + NAD + p-Hydroxybenzaldehyde ⇌ 2 H+ + NADH + 4-Hydroxybenzoate  (cytosol)
   Genes: NC_019748_1_2866411_2867820

2. Benzaldehyde:NAD+ oxidoreductase, EC 1.2.1.28
   H2O + NAD + Benzaldehyde ⇌ 2 H+ + NADH + Benzoate  (cytosol)
   Genes: NC_019748_1_2866411_2867820

3. Phenylethylalcohol:NAD+ oxidoreductase, EC 1.1.1.1
   NAD + 2-phenylethanol ⇌ H+ + NADH + alpha-Tolualdehyde  (cytosol)
   Genes: NC_019748_1_3754520_3757081 or NC_019748_1_3991164_3990058

4. 4-Hydroxyphenylethanol:NAD+ oxidoreductase, EC 1.1.1.1
   NAD + Tyrosol ⇌ H+ + NADH + 4-Hydroxyphenylacetaldehyde  (cytosol)
   Genes: NC_019748_1_3754520_3757081 or NC_019748_1_3991164_3990058

5. p-Methylbenzaldehyde:NADP+ oxidoreductase, EC 1.2.1.28
   H2O + NADP + p-Tolualdehyde ⇌ 2 H+ + NADPH + Toluate  (cytosol)
   Genes: NC_019748_1_2866411_2867820

6. rxn03934, EC 1.2.1.28
   H2O + NADP + o-Tolualdehyde ⇌ 2 H+ + NADPH + o-Toluate  (cytosol)
   Genes: NC_019748_1_2866411_2867820

7. rxn03935, EC 1.2.1.28
   H2O + NADP + m-Tolualdehyde ⇌ 2 H+ + NADPH + m-toluate  (cytosol)
   Genes: NC_019748_1_2866411_2867820

8. 3-hydroxybenzaldehyde:NAD+ oxidoreductase, EC 1.2.1.28
   H2O + NAD + 3-Hydroxybenzaldehyde ⇌ 2 H+ + NADH + 3-Hydroxybenzoate  (cytosol)
   Genes: NC_019748_1_2866411_2867820

Genes: NC_019748_1_2866411_2867820, NC_019748_1_3754520_3757081, NC_019748_1_3991164_3990058